One subsystem of bin30.mdl (vicru93/Community-scale-metabolic-modelling-in-AD), a genome-scale metabolic model of an organism or community that the file does not name: 4 reactions and 1 gene.
The model file names no subsystems; reactions are grouped by the subsystem or pathway that their identifiers have in BiGG, VMH, KEGG or MetaCyc, so a group may be only a fragment of its pathway.

- H2O + GTP => Formate + H+ + 7,8-Dihydroneopterin 3'-triphosphate in the cytosol. GTP 7,8-8,9-dihydrolase (EC 3.5.4.16), encoded by bin30.fa_assembly.RAST.CDS.942. Rhea 17476; KEGG R00424; MetaNetX MNXR100453.
- 1-4-Dihydroxy-2-naphthoate + Farnesylfarnesylgeraniol => CO2 + PPi + 2-Demethylmenaquinol 8 in the cytosol. 1,4-dihydroxy-2-naphthoate octaprenyltransferase (EC 2.5.1.74), no gene assigned. Rhea 30100; MetaNetX MNXR97408.
- 2-Octaprenyl-3-methyl-5-hydroxy-6-methoxy-1,4-benzoquinol + S-Adenosyl-L-methionine => S-Adenosyl-homocysteine + H+ + Ubiquinol-8 in the cytosol. 5-demethylubiquinone-8 methyltransferase (EC 2.1.1.64), no gene assigned. MetaNetX MNXR97527.
- S-Adenosyl-L-methionine + 2-Octaprenyl-6-methoxy-1,4-benzoquinol => S-Adenosyl-homocysteine + H+ + 2-Octaprenyl3-methyl-6-methoxy- 1,4-benzoquinol in the cytosol. 2-Octaprenyl-6-methoxy-benzoquinol methylase (EC 2.1.1.201), no gene assigned. MetaNetX MNXR115030.

Subsystem: superpathway of chorismate metabolism